One subsystem of AGORA2 Enterococcus durans ATCC 6056, a genome-scale metabolic model of Enterococcus durans ATCC 6056, version 2.01: 23 reactions and 16 genes.

- 2 ATP + L-glutamine + H2O + Bicarbonate → 2 ADP + Carbamoyl phosphate + L-glutamate + 2 H+ + phosphate in the cytosol. Carbamoyl-Phosphate Synthase (Glutamine-Hydrolysing) (EC 6.3.5.5), encoded by 1140001.4.2347_1.peg or 1140001.4.2348_4.peg. Rhea 18636; KEGG R00575; MetaNetX MNXR96485.
- L-aspartate + Carbamoyl phosphate → N-Carbamoyl-L-aspartate + H+ + phosphate in the cytosol. aspartate carbamoyltransferase (EC 2.1.3.2), encoded by 1140001.4.2350_5.peg. Rhea 20016; KEGG R01397; MetaNetX MNXR96080.
- (S)-dihydroorotate + H2O ⇌ N-Carbamoyl-L-aspartate + H+ in the cytosol. Dihydroorotase (EC 3.5.2.3), encoded by 1140001.4.2349_6.peg. Rhea 24299; KEGG R01993; MetaNetX MNXR97428.
- ATP + L-glutamine + H2O + UTP → ADP + CTP + L-glutamate + 2 H+ + phosphate in the cytosol. CTP Synthase (Glutamine) (EC 6.3.4.2), encoded by 1140001.4.1386_19.peg. Rhea 26429; KEGG R00573; MetaNetX MNXR96945.
- (S)-dihydroorotate + Fumarate → Orotate + Succinate in the cytosol. Fumarate dependent DHORD (EC 1.3.98.1), encoded by 1140001.4.2227_9.peg.
- Orotate + 5-Phospho-alpha-D-ribose 1-diphosphate → Orotidine 5-phosphate + Diphosphate in the cytosol. Orotidine-5-phosphate pyrophosphate phosphoribosyltransferase (EC 2.4.2.10), encoded by 1140001.4.2343_13.peg. MetaNetX MNXR69599.
- H+ + Orotidine 5-phosphate → CO2 + UMP in the cytosol. Orotidine-5-Phosphate Decarboxylase (EC 4.1.1.23), encoded by 1140001.4.2344_14.peg. Rhea 11599; KEGG R00965; MetaNetX MNXR102190.
- GTP + Thymidine → dTMP + GDP + H+ in the cytosol. thymidine kinase GTPThymidine (EC 2.7.1.21), no gene assigned.
- ATP + Uridine → ADP + H+ + UMP in the cytosol. Uridine Kinase (ATP:Uridine) (EC 2.7.1.213, 2.7.1.48), encoded by g.29871.CDS.605. KEGG R00964; MetaNetX MNXR105162.
- Cytidine + dCTP → CMP + dCDP + H+ in the cytosol. cytidine kinase (dCTP:Cytidine) (EC 2.7.1.48), encoded by g.29871.CDS.605. MetaNetX MNXR73903.
- Cytidine + dUTP → CMP + dUDP + H+ in the cytosol. cytidine kinase (dUTP:Cytidine) (EC 2.7.1.48), encoded by g.29871.CDS.605. MetaNetX MNXR73904.
- Cytidine + dATP → CMP + dADP + H+ in the cytosol. cytidine kinase (dATP:Cytidine) (EC 2.7.1.48), encoded by g.29871.CDS.605. MetaNetX MNXR59265.
- Cytidine + dGTP → CMP + dGDP + H+ in the cytosol. cytidine kinase (dGTP:Cytidine) (EC 2.7.1.48), encoded by g.29871.CDS.605. MetaNetX MNXR73843.
- Cytidine + dTTP → CMP + dTDP + H+ in the cytosol. cytidine kinase (dTTP:Cytidine) (EC 2.7.1.48), encoded by g.29871.CDS.605. MetaNetX MNXR73844.
- GTP + Uridine → GDP + H+ + UMP in the cytosol. uridine kinase (GTP:Uridine) (EC 2.7.1.48), encoded by g.29871.CDS.605. KEGG R00968; MetaNetX MNXR105163.
- ITP(3-) + Uridine → H+ + IDP(3-) + UMP in the cytosol. uridine kinase (ITP:Uridine) (EC 2.7.1.48), encoded by g.29871.CDS.605. KEGG R00970; MetaNetX MNXR105164.
- Uridine + UTP → H+ + UDP + UMP in the cytosol. uridine kinase (UTP:Uridine) (EC 2.7.1.48), encoded by g.29871.CDS.605. MetaNetX MNXR73712.
- dCTP + Uridine → dCDP + H+ + UMP in the cytosol. uridine kinase (dCTP:Uridine) (EC 2.7.1.48), encoded by g.29871.CDS.605. MetaNetX MNXR73895.
- dUTP + Uridine → dUDP + H+ + UMP in the cytosol. uridine kinase (dUTP:Uridine) (EC 2.7.1.48), encoded by g.29871.CDS.605. MetaNetX MNXR73896.
- dATP + Uridine → dADP + H+ + UMP in the cytosol. uridine kinase (dATP:Uridine) (EC 2.7.1.48), encoded by g.29871.CDS.605. MetaNetX MNXR59266.
- dGTP + Uridine → dGDP + H+ + UMP in the cytosol. uridine kinase (dGTP:Uridine) (EC 2.7.1.48), encoded by g.29871.CDS.605. MetaNetX MNXR73814.
- dTTP + Uridine → dTDP + H+ + UMP in the cytosol. uridine kinase (dTTP:Uridine) (EC 2.7.1.48), encoded by g.29871.CDS.605. MetaNetX MNXR73845.
- alpha-D-Ribose 5-phosphate + uracil ⇌ H2O + Pseudouridine 5-phosphate in the cytosol. yUMP synthetase (EC 4.2.1.70), encoded by ((g.29871.CDS.88 or g.29871.CDS.360) and g.29871.CDS.1341) or (g.29871.CDS.2496 and unknown genes and (g.29871.CDS.358 or g.29871.CDS.748) and g.29871.CDS.2859 and unknown gene). MetaNetX MNXR70083.

Genes: 1140001.4.2350_5.peg, 1140001.4.2347_1.peg, 1140001.4.2348_4.peg, 1140001.4.1386_19.peg, 1140001.4.2227_9.peg, 1140001.4.2349_6.peg, 1140001.4.2344_14.peg, 1140001.4.2343_13.peg, g.29871.CDS.605, g.29871.CDS.88, g.29871.CDS.360, g.29871.CDS.1341, g.29871.CDS.2496, g.29871.CDS.358, g.29871.CDS.748, g.29871.CDS.2859

Subsystem: Pyrimidine synthesis